Vitamin b6 metabolism in Saccharomyces cerevisiae S288C
Subsystem of The Consensus Genome-Scale Metabolic Model of Yeast (hongzhonglu/digital_cell_course), a genome-scale metabolic model of Saccharomyces cerevisiae S288C. It holds 8 reactions and 5 genes.

1. 4-hydroxy-L-threonine synthase (r_0069), EC 4.2.3.1
   4-(phosphonooxy)-L-threonine + H2O -> 4-hydroxy-L-threonine + phosphate  (cytoplasm)
   Genes: THR4
   Evidence: PMID 8082795

2. pyridoxamine 5'-phosphate oxidase (r_0954), EC 1.4.3.5
   H2O + oxygen + pyridoxamine 5'-phosphate -> ammonium + hydrogen peroxide + pyridoxal 5'-phosphate  (cytoplasm)
   Genes: PDX3

3. D-ribulose 5-phosphate,D-glyceraldehyde 3-phosphate pyridoxal 5-phosphate-lyase (r_4212), EC 4.3.3.6, 3.5.1.2
   D-ribulose 5-phosphate + glyceraldehyde 3-phosphate + L-glutamine <-> H+ + 3 H2O + L-glutamate + phosphate + pyridoxal 5'-phosphate  (cytoplasm)
   Genes: SNZ3 or SNZ2
   Note: added after new annotation (PR #142)

4. pyridoxine 5'-phosphate oxidase (r_0955), EC 1.4.3.5
   oxygen + pyridoxine 5'-phosphate -> hydrogen peroxide + pyridoxal 5'-phosphate  (cytoplasm)
   Genes: PDX3
   Note: rxnDirection curated (PR #227)

5. pyridoxine oxidase (r_0956), EC 1.4.3.5
   oxygen + pyridoxine -> hydrogen peroxide + pyridoxal  (cytoplasm)
   Genes: PDX3

6. pyridoxal oxidase (r_0953), EC 1.4.3.5
   ammonium + 2 H2O + 0.5 oxygen + pyridoxal -> 2 hydrogen peroxide + pyridoxamine  (cytoplasm)
   Genes: PDX3

7. Pyridoxine:NADP+ 4-oxidoreductase (r_4330), EC 1.1.1.65
   NADP(+) + pyridoxine <-> H+ + NADPH + pyridoxal  (cytoplasm)
   Genes: YPR127W
   Note: added after new annotation (PR #142)

8. pyridoxamine phosphatase (r_2027)
   H2O + pyridoxamine 5'-phosphate -> phosphate + pyridoxamine  (cytoplasm)